One subsystem of bin1.fa_assembly.RAST.mdl (vicru93/Community-scale-metabolic-modelling-in-AD), a genome-scale metabolic model of an organism or community that the file does not name: 10 reactions and 9 genes.
The model file names no subsystems; reactions are grouped by the subsystem or pathway that their identifiers have in BiGG, VMH, KEGG or MetaCyc, so a group may be only a fragment of its pathway.

1. L-Tyrosine:2-oxoglutarate aminotransferase, EC 2.6.1.1, 2.6.1.9, 2.6.1.5, 2.6.1.57
   2-Oxoglutarate + L-Tyrosine <=> L-Glutamate + p-hydroxyphenylpyruvate  (cytosol)
   Genes: (bin1.fa_assembly.RAST.CDS.1339 and bin1.fa_assembly.RAST.CDS.1339_mRNA and bin1.fa_assembly.RAST.CDS.1405 and bin1.fa_assembly.RAST.CDS.1897 and bin1.fa_assembly.RAST.CDS.1897_mRNA) or bin1.fa_assembly.RAST.CDS.1405 or (bin1.fa_assembly.RAST.CDS.1683 and bin1.fa_assembly.RAST.CDS.1683_mRNA and bin1.fa_assembly.RAST.CDS.1241 and bin1.fa_assembly.RAST.CDS.1241_mRNA)

2. all-trans-octaprenyl-diphosphate:4-hydroxybenzoate 3-octaprenyltransferase, EC 2.5.1.39, 2.5.1.-
   4-Hydroxybenzoate + Farnesylfarnesylgeraniol => 3-Octaprenyl-4-hydroxybenzoate + PPi + H+  (cytosol)

3. 3-octaprenyl-4-hydroxybenzoate carboxy-lyase, EC 4.1.1.-
   H+ + 3-Octaprenyl-4-hydroxybenzoate => CO2 + 2-Octaprenylphenol  (cytosol)

4. Chorismate hydroxymutase, EC 5.4.4.2, 5.4.99.6
   Chorismate => Isochorismate  (cytosol)

5. 2-succinyl-5-enolpyruvyl-6-hydroxy-3-cyclohexene-1-carboxylate synthase, EC 2.2.1.9
   Isochorismate + 2-Oxoglutarate + H+ => CO2 + 2-Succinyl-5-enolpyruvyl-6-hydroxy-3-cyclohexene-1-carboxylate  (cytosol)

6. 2-succinyl-6-hydroxy-2,4-cyclohexadiene-1-carboxylate synthase, EC 4.2.99.20
   2-Succinyl-5-enolpyruvyl-6-hydroxy-3-cyclohexene-1-carboxylate => SHCHC + Pyruvate  (cytosol)

7. (1R,6R)-6-hydroxy-2-succinylcyclohexa-2,4-diene-1-carboxylate hydrolyase (2-succinylbenzoate-forming), EC 4.2.1.113
   SHCHC => H2O + Succinylbenzoate  (cytosol)

8. O-Succinylbenzoate:CoA ligase (AMP-forming), EC 6.2.1.26
   Succinylbenzoate + ATP + CoA => PPi + AMP + H+ + Succinylbenzoyl-CoA  (cytosol)

9. O-Succinylbenzoyl-CoA 1,4-dihydroxy-2-naphthoate-lyase, EC 4.1.3.36
   Succinylbenzoyl-CoA => CoA + 1-4-Dihydroxy-2-naphthoate  (cytosol)

10. S-adenosyl-L-methionine:3-(all-trans-octaprenyl)benzene-1,2-diol 2-O-methyltransferase, EC 2.1.1.222
   S-Adenosyl-L-methionine + 2-Octaprenyl-6-hydroxyphenol => S-Adenosyl-homocysteine + H+ + 2-Octaprenyl-6-methoxyphenol  (cytosol)

Subsystem: Ubiquinone and other terpenoid-quinone biosynthesis